# Metabolic pathways - Alcaligenes faecalis JQ135 (part 5 of 8)
KEGG pathway afq01100
Organism: Alcaligenes faecalis JQ135 (Prokaryotes > Bacteria > Betaproteobacteria > Alcaligenes)
Genes are placed on KEGG's reference pathway by orthology. The organism may not use every step.

## Thiamine biosynthesis, prokaryotes, AIR (+ DXP/tyrosine) => TMP/TPP (module M00127, partly present)
(8) 4-Amino-5-hydroxymethyl-2-methylpyrimidine diphosphate + 2-(2-Carboxy-4-methylthiazol-5-yl)ethyl phosphate <=> Thiamin monophosphate. 4-Amino-5-hydroxymethyl-2-methylpyrimidine diphosphate + 2-(2-Carboxy-4-methylthiazol-5-yl)ethyl phosphate <=> Thiamin monophosphate + Diphosphate + CO2 (R10712, EC 2.5.1.3). Catalysed by thiamine-phosphate pyrophosphorylase: AFA_15740.
(9) Thiamin monophosphate <=> Thiamin diphosphate. ATP + Thiamin monophosphate <=> ADP + Thiamin diphosphate (R00617, EC 2.7.4.16). Catalysed by thiamine-monophosphate kinase: thiL (AFA_14870).

## Pyrimidine deoxyribonucleotide biosynthesis, UDP => dTTP (module M00938, partly present)
(1) UDP <=> dUDP. Reaction R02018 (AFA_03605, AFA_03610), as in step 7 of module M00053.
(2) dUDP <=> dUTP. Reaction R02331 (AFA_11600), as in step 8 of module M00053.
(3) dUTP <=> dUMP. dUTP + H2O <=> dUMP + Diphosphate (R02100, EC 3.6.1.23). Catalysed by dUTP diphosphatase: AFA_07500.
(4) dUMP <=> dTMP. dUMP + 5,10-Methylenetetrahydrofolate <=> Dihydrofolate + dTMP (R02101, EC 2.1.1.45). Catalysed by thymidylate synthase: AFA_02600.
(5) dTMP <=> dTDP. Reaction R02094. No gene is listed for this step.
(6) dTDP <=> dTTP. ATP + dTDP <=> ADP + dTTP (R02093, EC 2.7.4.6). Catalysed by nucleoside-diphosphate kinase: AFA_11600.

## NAD biosynthesis, tryptophan => quinolinate => NAD (module M00912, partly present)
(1) L-Tryptophan <=> L-Formylkynurenine. L-Tryptophan + Oxygen <=> L-Formylkynurenine (R00678, EC 1.13.11.11). Catalysed by tryptophan 2,3-dioxygenase: kynA (AFA_17340).
(2) L-Formylkynurenine <=> L-Kynurenine. Reaction R01959. No gene is listed for this step.
(3) L-Kynurenine <=> 3-Hydroxy-L-kynurenine. Reaction R01960. No gene is listed for this step.
(4) 3-Hydroxy-L-kynurenine <=> 3-Hydroxyanthranilate. 3-Hydroxy-L-kynurenine + H2O <=> 3-Hydroxyanthranilate + L-Alanine (R02668, EC 3.7.1.3). Catalysed by kynureninase: kynU (AFA_02245), AFA_06600.
(5) 3-Hydroxyanthranilate <=> 2-Amino-3-carboxymuconate semialdehyde. Reaction R02665. No gene is listed for this step.
(6) 2-Amino-3-carboxymuconate semialdehyde <=> Quinolinate. Quinolinate + H2O <=> 2-Amino-3-carboxymuconate semialdehyde (R04293). Non-enzymatic.
(7) Quinolinate <=> Nicotinate D-ribonucleotide. Reaction R03348 (AFA_06100), as in step 3 of module M00115.
(8) Nicotinate D-ribonucleotide <=> Deamino-NAD+. Reaction R03005 (nadD), as in step 4 of module M00115.
(9) Deamino-NAD+ <=> NAD+. Reaction R00189 (AFA_02115), as in step 5 of module M00115.

## Pantothenate biosynthesis, valine/L-aspartate => pantothenate (module M00119, partly present)
(1) L-Valine <=> 3-Methyl-2-oxobutanoic acid. Reaction R01214 (AFA_01595), as in step 5 of module M00019.
(2) 3-Methyl-2-oxobutanoic acid <=> 2-Dehydropantoate. 5,10-Methylenetetrahydrofolate + 3-Methyl-2-oxobutanoic acid + H2O <=> Tetrahydrofolate + 2-Dehydropantoate (R01226, EC 2.1.2.11). Catalysed by 3-methyl-2-oxobutanoate hydroxymethyltransferase: panB (AFA_17360).
(3) 2-Dehydropantoate <=> (R)-Pantoate. Reaction R02472. No gene is listed for this step.
(4) New starting compound: L-Aspartate <=> beta-Alanine. L-Aspartate <=> beta-Alanine + CO2 (R00489, EC 4.1.1.11). Catalysed by aspartate 1-decarboxylase: AFA_00405.
(5) (R)-Pantoate + beta-Alanine <=> Pantothenate. ATP + (R)-Pantoate + beta-Alanine <=> AMP + Diphosphate + Pantothenate (R02473, EC 6.3.2.1). Catalysed by pantoate--beta-alanine ligase: AFA_16105.

## Denitrification, nitrate => nitrogen (module M00529, partly present)
(1) Nitrate <=> Nitrite. Reaction R00798. No gene is listed for this step.
(2) Nitrite <=> Nitric oxide. Nitric oxide + H2O + Ferricytochrome c <=> Nitrite + Ferrocytochrome c + H+ (R00783, EC 1.7.2.1). Catalysed by nitrite reductase (NO-forming): nirK (AFA_15935); nitrite reductase (NO-forming) / hydroxylamine reductase: AFA_11285. Alternatively: Nitric oxide + H2O + Oxidized azurin <=> Nitrite + Reduced azurin + H+ (R00785, EC 1.7.2.1). Catalysed by nitrite reductase (NO-forming): nirK; nitrite reductase (NO-forming) / hydroxylamine reductase: AFA_11285.
(3) Nitric oxide <=> Nitrous oxide. 2 Nitric oxide + 2 Ferrocytochrome c + 2 H+ <=> Nitrous oxide + 2 Ferricytochrome c + H2O (R00294, EC 1.7.2.5). Catalysed by nitric oxide reductase subunit B: AFA_15965.
(4) Nitrous oxide <=> Nitrogen. Nitrogen + 2 Ferricytochrome c + H2O <=> Nitrous oxide + 2 Ferrocytochrome c + 2 H+ (R02804, EC 1.7.2.4). Catalysed by nitrous-oxide reductase: AFA_16920.

## Purine degradation, xanthine => urea (module M00546, partly present)
(1) Xanthine <=> Urate. Reaction R02103 (xdhA, xdhB), as in step 7 of module M00958.
(2) Urate <=> 5-Hydroxyisourate. Reaction R02106 or R09514. No gene is listed for this step.
(3) 5-Hydroxyisourate <=> 5-Hydroxy-2-oxo-4-ureido-2,5-dihydro-1H-imidazole-5-carboxylate. 5-Hydroxyisourate + H2O <=> 5-Hydroxy-2-oxo-4-ureido-2,5-dihydro-1H-imidazole-5-carboxylate (R06601, EC 3.5.2.17). Catalysed by 5-hydroxyisourate hydrolase: uraH (AFA_11650).
(4) 5-Hydroxy-2-oxo-4-ureido-2,5-dihydro-1H-imidazole-5-carboxylate <=> (S)-Allantoin. 5-Hydroxy-2-oxo-4-ureido-2,5-dihydro-1H-imidazole-5-carboxylate <=> (S)-Allantoin + CO2 (R06604, EC 4.1.1.97). Catalysed by 2-oxo-4-hydroxy-4-carboxy-5-ureidoimidazoline decarboxylase: uraD (AFA_02700).
(5) (S)-Allantoin <=> Allantoate. (S)-Allantoin + H2O <=> Allantoate (R02425, EC 3.5.2.5). Catalysed by allantoinase: AFA_01635; allantoinase: AFA_11640.
(6) Allantoate <=> Urea. Reaction R02422. No gene is listed for this step.

## Methionine degradation (module M00035, partly present)
(1) L-Methionine <=> S-Adenosyl-L-methionine. Orthophosphate + Diphosphate + S-Adenosyl-L-methionine <=> ATP + L-Methionine + H2O (R00177, EC 2.5.1.6). Catalysed by S-adenosylmethionine synthetase: AFA_02020.
(2) S-Adenosyl-L-methionine <=> S-Adenosyl-L-homocysteine. S-Adenosyl-L-methionine + DNA cytosine <=> S-Adenosyl-L-homocysteine + 5-Methylcytosine in DNA (R04858, EC 2.1.1.37). Catalysed by DNA (cytosine-5)-methyltransferase 1: AFA_06305.
(3) S-Adenosyl-L-homocysteine <=> L-Homocysteine. S-Adenosyl-L-homocysteine + H2O <=> Adenosine + L-Homocysteine (R00192, EC 3.13.2.1). Catalysed by adenosylhomocysteinase: AFA_02025.
(4) L-Serine + L-Homocysteine <=> L-Cystathionine. Reaction R01290. No gene is listed for this step.

## GABA biosynthesis, prokaryotes, putrescine => GABA (module M00136, partly present)
(1) Putrescine <=> gamma-L-Glutamylputrescine. Reaction R07414. No gene is listed for this step.
(2) gamma-L-Glutamylputrescine <=> gamma-Glutamyl-gamma-aminobutyraldehyde. gamma-L-Glutamylputrescine + H2O + Oxygen <=> gamma-Glutamyl-gamma-aminobutyraldehyde + Ammonia + Hydrogen peroxide (R07415, EC 1.4.3.-). Catalysed by gamma-glutamylputrescine oxidase: AFA_10580.
(3) gamma-Glutamyl-gamma-aminobutyraldehyde <=> 4-(L-gamma-Glutamylamino)butanoate. gamma-Glutamyl-gamma-aminobutyraldehyde + NAD+ + H2O <=> 4-(L-gamma-Glutamylamino)butanoate + NADH + H+ (R07417, EC 1.2.1.99). Catalysed by 4-(gamma-glutamylamino)butanal dehydrogenase: AFA_03990. Alternatively: gamma-Glutamyl-gamma-aminobutyraldehyde + NADP+ + H2O <=> 4-(L-gamma-Glutamylamino)butanoate + NADPH + H+ (R07418, EC 1.2.1.99). Catalysed by 4-(gamma-glutamylamino)butanal dehydrogenase: AFA_03990.
(4) 4-(L-gamma-Glutamylamino)butanoate <=> 4-Aminobutanoate. Reaction R07419. No gene is listed for this step.

## C1-unit interconversion, prokaryotes (module M00140, partly present)
(1) Tetrahydrofolate <=> 5,10-Methylenetetrahydrofolate. Reaction R00945 (glyA, AFA_14085), as in step 1 of module M00346.
(2) 5,10-Methylenetetrahydrofolate <=> 5,10-Methenyltetrahydrofolate. 5,10-Methylenetetrahydrofolate + NADP+ <=> 5,10-Methenyltetrahydrofolate + NADPH (R01220, EC 1.5.1.5). Catalysed by methylenetetrahydrofolate dehydrogenase (NADP+) / methenyltetrahydrofolate cyclohydrolase: AFA_10300.
(3) 5,10-Methenyltetrahydrofolate <=> 10-Formyltetrahydrofolate. 5,10-Methenyltetrahydrofolate + H2O <=> 10-Formyltetrahydrofolate + H+ (R01655, EC 3.5.4.9). Catalysed by methylenetetrahydrofolate dehydrogenase (NADP+) / methenyltetrahydrofolate cyclohydrolase: AFA_10300.
(4) 10-Formyltetrahydrofolate <=> Tetrahydrofolate. Reaction R00943. No gene is listed for this step.

## Assimilatory sulfate reduction, sulfate => H2S (module M00176, partly present)
(1) Sulfate <=> Adenylyl sulfate. ATP + Sulfate <=> Diphosphate + Adenylyl sulfate (R00529, EC 2.7.7.4). Catalysed by sulfate adenylyltransferase subunit 1: AFA_14755; sulfate adenylyltransferase subunit 2: AFA_14750; sulfate adenylyltransferase: AFA_12440.
(2) Adenylyl sulfate <=> 3'-Phosphoadenylyl sulfate. Reaction R00509. No gene is listed for this step.
(3) 3'-Phosphoadenylyl sulfate <=> Sulfite. Thioredoxin + 3'-Phosphoadenylyl sulfate <=> Thioredoxin disulfide + Sulfite + Adenosine 3',5'-bisphosphate (R02021, EC 1.8.4.8). Catalysed by phosphoadenosine phosphosulfate reductase: AFA_14745.
(4) Sulfite <=> Hydrogen sulfide. Hydrogen sulfide + 3 NADP+ + 3 H2O <=> Sulfite + 3 NADPH + 3 H+ (R00858, EC 1.8.1.2). Catalysed by sulfite reductase (NADPH) flavoprotein alpha-component: AFA_03945, AFA_18190; sulfite reductase (NADPH) hemoprotein beta-component: AFA_18195.

## Isoleucine biosynthesis, pyruvate => 2-oxobutanoate (module M00535, partly present)
(1) Pyruvate <=> (R)-2-Methylmalate. Reaction R07399. No gene is listed for this step.
(2) (R)-2-Methylmalate <=> 2-Methylmaleate. (R)-2-Methylmalate <=> 2-Methylmaleate + H2O (R03896, EC 4.2.1.35). Catalysed by 3-isopropylmalate/(R)-2-methylmalate dehydratase large subunit: leuC; 3-isopropylmalate/(R)-2-methylmalate dehydratase small subunit: leuD.
(3) 2-Methylmaleate <=> D-erythro-3-Methylmalate. 2-Methylmaleate + H2O <=> D-erythro-3-Methylmalate (R03898, EC 4.2.1.35). Catalysed by 3-isopropylmalate/(R)-2-methylmalate dehydratase large subunit: leuC; 3-isopropylmalate/(R)-2-methylmalate dehydratase small subunit: leuD.
(4) D-erythro-3-Methylmalate <=> 2-Oxobutanoate. 2-Oxobutanoate + CO2 + NADH + H+ <=> D-erythro-3-Methylmalate + NAD+ (R00994, EC 1.1.1.85). Catalysed by 3-isopropylmalate dehydrogenase: leuB.

## Thiamine salvage pathway, HMP/HET => TMP (module M00899, partly present)
(1) 5-(2-Hydroxyethyl)-4-methylthiazole <=> 4-Methyl-5-(2-phosphooxyethyl)thiazole. Reaction R04448. No gene is listed for this step.
(2) New starting compound: 4-Amino-5-hydroxymethyl-2-methylpyrimidine <=> 4-Amino-2-methyl-5-(phosphooxymethyl)pyrimidine. ATP + 4-Amino-5-hydroxymethyl-2-methylpyrimidine <=> ADP + 4-Amino-2-methyl-5-(phosphooxymethyl)pyrimidine (R03471, EC 2.7.1.49). Catalysed by hydroxymethylpyrimidine/phosphomethylpyrimidine kinase: thiD, AFA_15735.
(3) 4-Amino-2-methyl-5-(phosphooxymethyl)pyrimidine <=> 4-Amino-5-hydroxymethyl-2-methylpyrimidine diphosphate. Reaction R04509 (thiD, AFA_15735), as in step 7 of module M00127.
(4) 4-Amino-5-hydroxymethyl-2-methylpyrimidine diphosphate + 4-Methyl-5-(2-phosphooxyethyl)thiazole <=> Thiamin monophosphate. 4-Amino-5-hydroxymethyl-2-methylpyrimidine diphosphate + 4-Methyl-5-(2-phosphooxyethyl)thiazole <=> Diphosphate + Thiamin monophosphate (R03223, EC 2.5.1.3). Catalysed by thiamine-phosphate pyrophosphorylase: AFA_15740.

## Dimethylsulfoniopropionate (DMSP) degradation, demethylation pathway, DMSP => methanethiol (module M00990, partly present)
(1) S,S-Dimethyl-beta-propiothetin <=> 3-(Methylthio)propanoate. Reaction R10333. No gene is listed for this step.
(2) 3-(Methylthio)propanoate <=> 3-(Methylthio)propanoyl-CoA. ATP + 3-(Methylthio)propanoate + CoA <=> AMP + Diphosphate + 3-(Methylthio)propanoyl-CoA (R10820, EC 6.2.1.44). Catalysed by 3-(methylthio)propionyl---CoA ligase: AFA_10745, AFA_11050, AFA_15385.
(3) 3-(Methylthio)propanoyl-CoA <=> 3-(Methylthio)acryloyl-CoA. 3-(Methylthio)propanoyl-CoA + Acceptor <=> 3-(Methylthio)acryloyl-CoA + Reduced acceptor (R11130, EC 1.3.99.41). Catalysed by 3-(methylsulfanyl)propanoyl-CoA dehydrogenase: AFA_11915.
(4) 3-(Methylthio)acryloyl-CoA <=> Methanethiol + Acetaldehyde. 3-(Methylthio)acryloyl-CoA + 2 H2O <=> Acetaldehyde + Methanethiol + CoA + CO2 (R10936, EC 4.2.1.155). Catalysed by (methylthio)acryloyl-CoA hydratase: AFA_11055.

## Dimethylsulfoniopropionate (DMSP) degradation, cleavage pathway, DMSP => acetyl-CoA (module M00991, partly present)
(1) S,S-Dimethyl-beta-propiothetin <=> Dimethyl sulfide + 3-Hydroxypropanoate. Reaction R13452. No gene is listed for this step.
(2) 3-Hydroxypropanoate <=> 3-Oxopropanoate (R13457). Catalysed by 3-hydroxypropionate dehydrogenase: AFA_06160.
(3) 3-Oxopropanoate <=> Acetyl-CoA. 3-Oxopropanoate + CoA + NAD+ <=> Acetyl-CoA + CO2 + NADH + H+ (R00705, EC 1.2.1.18, 1.2.1.27). Catalysed by malonate-semialdehyde dehydrogenase (acetylating) / methylmalonate-semialdehyde dehydrogenase: mmsA (AFA_11070), mmsA (AFA_12985). Alternatively: 3-Oxopropanoate + CoA + NADP+ <=> Acetyl-CoA + CO2 + NADPH + H+ (R00706, EC 1.2.1.18). Catalysed by malonate-semialdehyde dehydrogenase (acetylating) / methylmalonate-semialdehyde dehydrogenase: mmsA.

## C10-C20 isoprenoid biosynthesis, bacteria (module M00364, partly present)
(1) Dimethylallyl diphosphate + Isopentenyl diphosphate <=> Geranyl diphosphate. Dimethylallyl diphosphate + Isopentenyl diphosphate <=> Diphosphate + Geranyl diphosphate (R01658, EC 2.5.1.1). Catalysed by farnesyl diphosphate synthase: AFA_05185.
(2) Geranyl diphosphate + Isopentenyl diphosphate <=> trans,trans-Farnesyl diphosphate. Geranyl diphosphate + Isopentenyl diphosphate <=> Diphosphate + trans,trans-Farnesyl diphosphate (R02003, EC 2.5.1.10). Catalysed by farnesyl diphosphate synthase: AFA_05185.
(3) trans,trans-Farnesyl diphosphate + Isopentenyl diphosphate <=> Geranylgeranyl diphosphate. Reaction R02061. No gene is listed for this step.

## Polyamine biosynthesis, arginine => agmatine => putrescine => spermidine (module M00133, partly present)
(1) L-Arginine <=> Agmatine. L-Arginine <=> Agmatine + CO2 (R00566, EC 4.1.1.19). Catalysed by arginine decarboxylase: AFA_02580, AFA_10470.
(2) Agmatine <=> Putrescine. Reaction R01157. No gene is listed for this step.
(3) New starting compound: S-Adenosyl-L-methionine <=> S-Adenosylmethioninamine. Reaction R00178. No gene is listed for this step.
(4) S-Adenosylmethioninamine + Putrescine <=> Spermidine. S-Adenosylmethioninamine + Putrescine <=> 5'-Methylthioadenosine + Spermidine (R01920, EC 2.5.1.16). Catalysed by spermidine synthase: AFA_12460.

## UDP-Glc biosynthesis, Glc => UDP-Glc (module M00549, partly present)
(1) alpha-D-Glucose <=> alpha-D-Glucose 6-phosphate. Reaction R01786 or R02189. No gene is listed for this step.
(2) alpha-D-Glucose 6-phosphate <=> D-Glucose 1-phosphate. D-Glucose 1-phosphate <=> alpha-D-Glucose 6-phosphate (R00959, EC 5.4.2.2). Catalysed by phosphomannomutase / phosphoglucomutase: AFA_02745.
(3) D-Glucose 1-phosphate <=> UDP-glucose. UTP + D-Glucose 1-phosphate <=> Diphosphate + UDP-glucose (R00289, EC 2.7.7.9). Catalysed by UTP--glucose-1-phosphate uridylyltransferase: galU (AFA_01205).

## GDP-DDmanHep biosynthesis, sedoheptulose-7P => GDP-DDmanHep (module M01028, partly present)
(1) Sedoheptulose 7-phosphate <=> D-glycero-alpha-D-manno-Heptose 7-phosphate (R09769, EC 5.3.1.28). Catalysed by D-sedoheptulose 7-phosphate isomerase: AFA_16395.
(2) D-glycero-alpha-D-manno-Heptose 7-phosphate <=> D-glycero-alpha-D-manno-Heptose 1,7-bisphosphate. Reaction R09770. No gene is listed for this step.
(3) D-glycero-alpha-D-manno-Heptose 1,7-bisphosphate <=> D-glycero-alpha-D-manno-Heptose 1-phosphate. D-glycero-alpha-D-manno-Heptose 1,7-bisphosphate + H2O <=> D-glycero-alpha-D-manno-Heptose 1-phosphate + Orthophosphate (R09771, EC 3.1.3.83). Catalysed by D-glycero-D-manno-heptose 1,7-bisphosphate phosphatase: AFA_03845.
(4) D-glycero-alpha-D-manno-Heptose 1-phosphate <=> GDP-D-glycero-alpha-D-manno-heptose. Reaction R09772. No gene is listed for this step.

## Further reactions
- Delta7-Avenasterol <=> 5-Dehydroavenasterol. Delta7-Avenasterol + 2 Ferrocytochrome b5 + Oxygen + 2 H+ <=> 5-Dehydroavenasterol + 2 Ferricytochrome b5 + 2 H2O (R07486, EC 1.14.19.20). Catalysed by Delta7-sterol 5-desaturase: AFA_01575.
- Episterol <=> 5-Dehydroepisterol. Episterol + 2 Ferrocytochrome b5 + Oxygen + 2 H+ <=> 5-Dehydroepisterol + 2 Ferricytochrome b5 + 2 H2O (R07491, EC 1.14.19.20). Catalysed by Delta7-sterol 5-desaturase: AFA_01575.
- 3-Oxopropanoate <=> 3-Hydroxypropanoate. 3-Hydroxypropanoate + NADP+ <=> 3-Oxopropanoate + NADPH + H+ (R09289, EC 1.1.1.-). Catalysed by 3-hydroxy acid dehydrogenase / malonic semialdehyde reductase: AFA_09130.
- 3-Hydroxypropionyl-CoA <=> Propenoyl-CoA. 3-Hydroxypropionyl-CoA <=> Propenoyl-CoA + H2O (R03045, EC 4.2.1.17). Catalysed by enoyl-CoA hydratase: AFA_16650; 3-hydroxyacyl-CoA dehydrogenase / enoyl-CoA hydratase / 3-hydroxybutyryl-CoA epimerase: AFA_18165.
- Propenoyl-CoA <=> Propanoyl-CoA. Propanoyl-CoA + NADP+ <=> Propenoyl-CoA + NADPH + H+ (R00919, EC 1.3.1.-). Catalysed by acrylyl-CoA reductase (NADPH): AFA_15295.
- Lathosterol <=> 7-Dehydrocholesterol. Lathosterol + 2 Ferrocytochrome b5 + Oxygen + 2 H+ <=> 7-Dehydrocholesterol + 2 Ferricytochrome b5 + 2 H2O (R07215, EC 1.14.19.20). Catalysed by Delta7-sterol 5-desaturase: AFA_01575.
- Catechol <=> 2-Hydroxymuconate semialdehyde. Catechol + Oxygen <=> 2-Hydroxymuconate semialdehyde (R00816, EC 1.13.11.2). Catalysed by catechol 2,3-dioxygenase: AFA_09255.
- 2-Hydroxymuconate <=> gamma-Oxalocrotonate (R03966, EC 5.3.2.6). Catalysed by 4-oxalocrotonate tautomerase: AFA_02685.
- 4-Methylcatechol <=> 2-Hydroxy-5-methyl-cis,cis-muconic semialdehyde. 4-Methylcatechol + Oxygen <=> 2-Hydroxy-5-methyl-cis,cis-muconic semialdehyde (R05295, EC 1.13.11.2). Catalysed by catechol 2,3-dioxygenase: AFA_09255.
- 2-Hydroxy-5-methyl-cis,cis-muconate <=> 2-Oxo-5-methyl-cis-muconate (R05389, EC 5.3.2.6). Catalysed by 4-oxalocrotonate tautomerase: AFA_02685.
- 3-Oxo-OPC8-CoA <=> OPC6-CoA. OPC6-CoA + Acetyl-CoA <=> CoA + 3-Oxo-OPC8-CoA (R07891, EC 2.3.1.16). Catalysed by acetyl-CoA acyltransferase: AFA_17080.
- 3-Oxo-OPC6-CoA <=> OPC4-CoA. OPC4-CoA + Acetyl-CoA <=> CoA + 3-Oxo-OPC6-CoA (R07895, EC 2.3.1.16). Catalysed by acetyl-CoA acyltransferase: AFA_17080.
- 3-Oxo-OPC4-CoA <=> (+)-7-Isojasmonic acid CoA. (+)-7-Isojasmonic acid CoA + Acetyl-CoA <=> CoA + 3-Oxo-OPC4-CoA (R07899, EC 2.3.1.16). Catalysed by acetyl-CoA acyltransferase: AFA_17080.
- Acetoacetyl-CoA <=> (R)-3-Hydroxybutanoyl-CoA. (R)-3-Hydroxybutanoyl-CoA + NADP+ <=> Acetoacetyl-CoA + NADPH + H+ (R01977, EC 1.1.1.36). Catalysed by acetoacetyl-CoA reductase: AFA_04995, AFA_14020.
- 2-Oxoglutarate <=> L-Glutamate. L-Glutamate + NADP+ + H2O <=> 2-Oxoglutarate + Ammonia + NADPH + H+ (R00248, EC 1.4.1.13, 1.4.1.3, 1.4.1.4). Catalysed by glutamate dehydrogenase (NAD(P)+): AFA_01065; glutamate dehydrogenase (NADP+): AFA_11710; glutamate synthase (NADPH) large chain: AFA_01770; glutamate synthase (NADPH) small chain: gltD (AFA_01765).
- 5'-Methylthioadenosine <=> 5-Methylthio-D-ribose. 5'-Methylthioadenosine + H2O <=> Adenine + 5-Methylthio-D-ribose (R01401, EC 3.2.2.9). Catalysed by adenosylhomocysteine nucleosidase: AFA_16190.
- 5'-Methylthioadenosine <=> S-Methyl-5-thio-D-ribose 1-phosphate. 5'-Methylthioadenosine + Orthophosphate <=> Adenine + S-Methyl-5-thio-D-ribose 1-phosphate (R01402, EC 2.4.2.28). Catalysed by purine-nucleoside/S-methyl-5'-thioadenosine phosphorylase / adenosine deaminase: AFA_04985.
- 4-Methylthio-2-oxobutanoic acid <=> L-Methionine. 4-Methylthio-2-oxobutanoic acid + L-Glutamate <=> L-Methionine + 2-Oxoglutarate (R07396, EC 2.6.1.57). Catalysed by aromatic-amino-acid transaminase: AFA_07700, AFA_17755.
- Geranylgeranyl diphosphate <=> Prephytoene diphosphate. 2 Geranylgeranyl diphosphate <=> Diphosphate + Prephytoene diphosphate (R02065, EC 2.5.1.32). Catalysed by 15-cis-phytoene synthase: hpnD (AFA_05280).
- Prephytoene diphosphate <=> 15-cis-Phytoene. Prephytoene diphosphate <=> Diphosphate + 15-cis-Phytoene (R04218, EC 2.5.1.32). Catalysed by 15-cis-phytoene synthase: hpnD.
- trans-Anhydromevalonate 5-phosphate <=> Isopentenyl phosphate. trans-Anhydromevalonate 5-phosphate <=> Isopentenyl phosphate + CO2 (R12895, EC 4.1.1.126). Catalysed by flavin prenyltransferase: AFA_16670.
- 5-Oxopentanoate <=> Glutarate. 5-Oxopentanoate + NAD+ + H2O <=> Glutarate + NADH + H+ (R02401, EC 1.2.1.20). Catalysed by succinate-semialdehyde dehydrogenase / glutarate-semialdehyde dehydrogenase: gabD (AFA_13865), AFA_18145.
- Glutarate <=> Glutaryl-CoA. Glutarate + Succinyl-CoA <=> Glutaryl-CoA + Succinate (R13035, EC 2.8.3.-). Catalysed by glutaryl-CoA transferase: AFA_01785.
- Glutaryl-CoA <=> Crotonoyl-CoA. Glutaryl-CoA + Electron-transferring flavoprotein <=> Crotonoyl-CoA + Reduced electron-transferring flavoprotein + CO2 (R02488, EC 1.3.8.6). Catalysed by glutaryl-CoA dehydrogenase: AFA_03465.
- Chorismate <=> Isochorismate (R01717, EC 5.4.4.2). Catalysed by isochorismate synthase: AFA_01425.
- Delta1-Piperideine-2-carboxylate <=> L-Pipecolate. L-Pipecolate + NADP+ <=> Delta1-Piperideine-2-carboxylate + NADPH + H+ (R02203, EC 1.5.1.1). Catalysed by 1-piperideine-2-carboxylate/1-pyrroline-2-carboxylate reductase [NAD(P)H]: AFA_14940.
- L-Pipecolate <=> (S)-2,3,4,5-Tetrahydropyridine-2-carboxylate. (S)-2,3,4,5-Tetrahydropyridine-2-carboxylate <=> L-Pipecolate (R08414). Catalysed by L-pipecolate oxidase: AFA_14770.
- L-2-Aminoadipate 6-semialdehyde <=> L-2-Aminoadipate (R13037). Catalysed by L-aminoadipate-semialdehyde dehydrogenase: AFA_14765.
- L-2-Aminoadipate <=> 2-Oxoadipate. L-2-Aminoadipate + 2-Oxoglutarate <=> 2-Oxoadipate + L-Glutamate (R01939, EC 2.6.1.39). Catalysed by 2-aminoadipate transaminase: AFA_17650.
- 2-Oxoadipate <=> (R)-2-Hydroxyglutarate. 2-Oxoadipate + Oxygen <=> (R)-2-Hydroxyglutarate + CO2 (R13011, EC 1.13.11.93). Catalysed by 2-oxoadipate dioxygenase/decarboxylase: AFA_14775.
- Hydrogenobyrinate a,c diamide <=> Cob(II)yrinate a,c diamide. Hydrogenobyrinate a,c diamide + Cobalt ion + ATP + H2O <=> Cob(II)yrinate a,c diamide + Orthophosphate + ADP + H+ (R05227, EC 6.6.1.2). Catalysed by cobaltochelatase CobS: AFA_10710; cobaltochelatase CobT: AFA_10715.
- 2-Phosphoglycolate <=> Glycolate. 2-Phosphoglycolate + H2O <=> Glycolate + Orthophosphate (R01334, EC 3.1.3.18). Catalysed by phosphoglycolate phosphatase: AFA_01365, AFA_13175.
- Glycolate + Oxygen <=> Glyoxylate + Hydrogen peroxide (R00475, EC 1.1.3.15). Catalysed by glycolate dehydrogenase FAD-linked subunit: AFA_05495; glycolate dehydrogenase FAD-binding subunit: AFA_05500; glycolate dehydrogenase iron-sulfur subunit: AFA_05505.
- Glyoxylate + L-Glutamate <=> 2-Oxoglutarate + Glycine. Glycine + 2-Oxoglutarate <=> Glyoxylate + L-Glutamate (R00372, EC 2.6.1.-). Catalysed by 2-aminoadipate transaminase: AFA_17650.
- Glyoxylate <=> Glycine. L-Alanine + Glyoxylate <=> Pyruvate + Glycine (R00369, EC 2.6.1.-). Catalysed by 2-aminoadipate transaminase: AFA_17650.
- Hydroxypyruvate <=> D-Glycerate. D-Glycerate + NADP+ <=> Hydroxypyruvate + NADPH + H+ (R01392, EC 1.1.1.79, 1.1.1.81). Catalysed by glyoxylate/hydroxypyruvate reductase: AFA_12700.
- Glycine <=> Ammonia. Glycine + Tetrahydrofolate + NAD+ <=> 5,10-Methylenetetrahydrofolate + Ammonia + CO2 + NADH + H+ (R01221, EC 1.4.1.27). Catalysed by dihydrolipoyl dehydrogenase: lpdA, AFA_10330; glycine cleavage system H protein: gcvH (AFA_02590).
- D-Ribulose 1-phosphate <=> Glycerone phosphate. D-Ribulose 1-phosphate <=> Glycerone phosphate + Glycolaldehyde (R12696, EC 4.1.2.17). Catalysed by L-fuculose-phosphate aldolase: AFA_02515, AFA_16875.
- Demethylmenaquinol <=> Menaquinol. Demethylmenaquinol + S-Adenosyl-L-methionine <=> Menaquinol + S-Adenosyl-L-homocysteine (R09736, EC 2.1.1.163). Catalysed by demethylmenaquinone methyltransferase / 2-methoxy-6-polyprenyl-1,4-benzoquinol methylase: AFA_16230.
- Cob(II)yrinate a,c diamide <=> Adenosyl cobyrinate a,c diamide. 2 ATP + 2 Cob(II)yrinate a,c diamide + [Reduced NADPH---hemoprotein reductase] <=> 2 Triphosphate + 2 Adenosyl cobyrinate a,c diamide + [Oxidized NADPH---hemoprotein reductase] (R12184, EC 2.5.1.17). Catalysed by cob(I)alamin adenosyltransferase: AFA_01935.
- Coproporphyrin III <=> Fe-coproporphyrin III. Fe-coproporphyrin III + 2 H+ <=> Coproporphyrin III + Fe2+ (R11329, EC 4.99.1.9). Catalysed by protoporphyrin/coproporphyrin ferrochelatase: AFA_13770.
- D-Mannose 6-phosphate <=> D-Mannose 1-phosphate (R01818, EC 5.4.2.8). Catalysed by phosphomannomutase / phosphoglucomutase: AFA_02745.
- Oxaloacetate <=> L-Aspartate. L-Aspartate + 2-Oxoglutarate <=> Oxaloacetate + L-Glutamate (R00355, EC 2.6.1.1). Catalysed by aspartate aminotransferase: AFA_00190.
- Pyruvate <=> L-Alanine. L-Alanine + 2-Oxoglutarate <=> Pyruvate + L-Glutamate (R00258, EC 2.6.1.2). Catalysed by alanine-synthesizing transaminase: AFA_12080.
- N-Acetyl-L-citrulline <=> L-Citrulline. N-Acetyl-L-citrulline + H2O <=> Acetate + L-Citrulline (R09107, EC 3.5.1.16). Catalysed by acetylornithine deacetylase: argE.
- Anthraniloyl-CoA <=> 2-Methylquinolin-4-ol. Anthraniloyl-CoA + 2 Malonyl-CoA <=> 2-Methylquinolin-4-ol + 3 CO2 + 3 CoA (R12049, EC 2.3.1.-). Catalysed by acyl carrier protein: AFA_13115.
- Indoleglycerol phosphate <=> Indole. Indoleglycerol phosphate <=> Indole + D-Glyceraldehyde 3-phosphate (R02340, EC 4.2.1.20). Catalysed by tryptophan synthase alpha chain: AFA_13195; tryptophan synthase beta chain: trpB.
- L-2-Amino-6-oxoheptanedioate <=> meso-2,6-Diaminoheptanedioate. meso-2,6-Diaminoheptanedioate + NADP+ + H2O <=> L-2-Amino-6-oxoheptanedioate + Ammonia + NADPH + H+ (R02755, EC 1.4.1.16). Catalysed by diaminopimelate dehydrogenase: AFA_14700.
- Acetate <=> Acetyl-CoA. ATP + Acetate + CoA <=> AMP + Diphosphate + Acetyl-CoA (R00235, EC 6.2.1.1). Catalysed by acetyl-CoA synthetase: AFA_04225, acs (AFA_12960).
- 5,10-Methylenetetrahydrofolate <=> 5-Methyltetrahydrofolate. 5-Methyltetrahydrofolate + NAD+ <=> 5,10-Methylenetetrahydrofolate + NADH + H+ (R07168, EC 1.5.1.54). Catalysed by methylenetetrahydrofolate reductase (NADH): metF (AFA_02035).
- Phosphoenolpyruvate <=> 3-Phosphonopyruvate (R00661, EC 5.4.2.9). Catalysed by phosphoenolpyruvate phosphomutase: AFA_00195.
- Thiamin monophosphate <=> Thiamine. Thiamin monophosphate + H2O <=> Thiamine + Orthophosphate (R02135, EC 3.1.3.100). Catalysed by ribosome biogenesis GTPase / thiamine phosphate phosphatase: rsgA (AFA_11885).
- 2-trans,6-trans-Farnesal <=> Farnesoic acid. 2-trans,6-trans-Farnesal + NAD+ + H2O <=> Farnesoic acid + NADH + H+ (R08146, EC 1.2.1.3). Catalysed by aldehyde dehydrogenase (NAD+): AFA_03410.
- 3-Ureidopropionate <=> beta-Alanine. 3-Ureidopropionate + H2O <=> beta-Alanine + CO2 + Ammonia (R00905, EC 3.5.1.6). Catalysed by beta-ureidopropionase / N-carbamoyl-L-amino-acid hydrolase: AFA_01630, AFA_08905.
- (R)-3-Ureidoisobutyrate <=> (R)-3-Amino-2-methylpropanoate. (R)-3-Ureidoisobutyrate + H2O <=> (R)-3-Amino-2-methylpropanoate + CO2 + Ammonia (R04666, EC 3.5.1.6). Catalysed by beta-ureidopropionase / N-carbamoyl-L-amino-acid hydrolase: AFA_01630, AFA_08905.
- Naphthalene <=> cis-1,2-Dihydronaphthalene-1,2-diol. Naphthalene + Oxygen + NADH + H+ <=> cis-1,2-Dihydronaphthalene-1,2-diol + NAD+ (R02968, EC 1.14.12.12). Catalysed by naphthalene 1,2-dioxygenase ferredoxin reductase component: AFA_02200.
- L-Threonine <=> 2-Oxobutanoate. L-Threonine <=> 2-Oxobutanoate + Ammonia (R00996, EC 4.3.1.19). Catalysed by threonine dehydratase: ilvA (AFA_16260), AFA_18520; L-serine/L-threonine ammonia-lyase: AFA_18460.
- S-Adenosyl-L-homocysteine <=> S-Ribosyl-L-homocysteine. S-Adenosyl-L-homocysteine + H2O <=> S-Ribosyl-L-homocysteine + Adenine (R00194, EC 3.2.2.9). Catalysed by adenosylhomocysteine nucleosidase: AFA_16190.
- L-Serine <=> O-Acetyl-L-serine. L-Serine + Acetyl-CoA <=> O-Acetyl-L-serine + CoA (R00586, EC 2.3.1.30). Catalysed by serine O-acetyltransferase: AFA_13045.
- (2R)-3-Sulfolactate <=> 3-Sulfopyruvate. (2R)-3-Sulfolactate + NAD+ <=> 3-Sulfopyruvate + NADH + H+ (R07136, EC 1.1.1.37). Catalysed by malate dehydrogenase: AFA_04840.
- 2-Hydroxy-5-carboxymethylmuconate semialdehyde <=> 5-Carboxymethyl-2-hydroxymuconate. 2-Hydroxy-5-carboxymethylmuconate semialdehyde + NAD+ + H2O <=> 5-Carboxymethyl-2-hydroxymuconate + NADH + H+ (R04418, EC 1.1.1.312). Catalysed by 2-hydroxy-4-carboxymuconate semialdehyde hemiacetal dehydrogenase: AFA_05510.
- Acetoacetate <=> (R)-3-Hydroxybutanoate. (R)-3-Hydroxybutanoate + NAD+ <=> Acetoacetate + NADH + H+ (R01361, EC 1.1.1.30). Catalysed by 3-hydroxybutyrate dehydrogenase: AFA_13515.
- L-Serine <=> Pyruvate. L-Serine <=> Pyruvate + Ammonia (R00220, EC 4.3.1.17, 4.3.1.19). Catalysed by threonine dehydratase: ilvA, AFA_18520; L-serine/L-threonine ammonia-lyase: AFA_18460.
- 3-Aminopropanal <=> beta-Alanine. 3-Aminopropanal + NAD+ + H2O <=> beta-Alanine + NADH + H+ (R00904, EC 1.2.1.3). Catalysed by aldehyde dehydrogenase (NAD+): AFA_03410.
- 8-Amino-7-(carboxyamino)nonanoate <=> Dethiobiotin. 8-Amino-7-(carboxyamino)nonanoate + ATP <=> Dethiobiotin + ADP + Orthophosphate (R12934, EC 6.3.3.3). Catalysed by dethiobiotin synthetase: bioD.
- CDP-4-dehydro-6-deoxy-D-glucose <=> CDP-4-dehydro-3,6-dideoxy-D-glucose. CDP-4-dehydro-3,6-dideoxy-D-glucose + NAD+ + H2O <=> CDP-4-dehydro-6-deoxy-D-glucose + NADH + H+ (R03391, EC 1.17.1.1). Catalysed by CDP-4-dehydro-6-deoxyglucose reductase, E3: AFA_11685, AFA_17810.
- CDP-4-dehydro-6-deoxy-D-glucose <=> CDP-4-dehydro-3,6-dideoxy-D-glucose. CDP-4-dehydro-3,6-dideoxy-D-glucose + NADP+ + H2O <=> CDP-4-dehydro-6-deoxy-D-glucose + NADPH + H+ (R03392, EC 1.17.1.1). Catalysed by CDP-4-dehydro-6-deoxyglucose reductase, E3: AFA_11685, AFA_17810.
- 1D-myo-Inositol 3-phosphate <=> myo-Inositol. 1D-myo-Inositol 3-phosphate + H2O <=> myo-Inositol + Orthophosphate (R01187, EC 3.1.3.25). Catalysed by myo-inositol-1(or 4)-monophosphatase: AFA_03745, AFA_04525.
- N4-Acetylaminobutanal <=> 4-Acetamidobutanoate. N4-Acetylaminobutanal + NAD+ + H2O <=> 4-Acetamidobutanoate + NADH + H+ (R05050, EC 1.2.1.3). Catalysed by aldehyde dehydrogenase (NAD+): AFA_03410.
- (S)-Malate <=> Pyruvate + CO2. (S)-Malate + NADP+ <=> Pyruvate + CO2 + NADPH + H+ (R00216, EC 1.1.1.40). Catalysed by malate dehydrogenase (oxaloacetate-decarboxylating)(NADP+): AFA_03365, AFA_03980, AFA_04890.
- Dihydrolipoylprotein <=> Lipoylprotein. Dihydrolipoylprotein + NAD+ <=> Lipoylprotein + NADH + H+ (R03815, EC 1.8.1.4). Catalysed by dihydrolipoyl dehydrogenase: lpdA, AFA_10330.
- UDP-alpha-D-galactose <=> UDP-glucose. UDP-glucose <=> UDP-alpha-D-galactose (R00291, EC 5.1.3.2). Catalysed by UDP-glucose 4-epimerase: galE (AFA_16515).
